YL44 (AGStecher/OMM12-Resource): urea cycle
Organism: Akkermansia muciniphila
4 reactions and 4 genes.

1. Carbon-dioxide:ammonia ligase (ADP-forming,carbamate-phosphorylating), EC 6.3.4.16, 2.7.2.5
   H2O + CO2 + NH3 + 2 ATP => Phosphate + 3 H+ + 2 ADP + Carbamoylphosphate  (cytosol)
   Genes: QQR32744_1 or QQR33397_1
   KEGG R00149; MetaNetX MNXR96884

2. Carbamoyl-phosphate:L-ornithine carbamoyltransferase, EC 2.1.3.3
   Carbamoylphosphate + Ornithine => Phosphate + H+ + Citrulline  (cytosol)
   KEGG R01398; MetaNetX MNXR102137

3. L-Citrulline:L-aspartate ligase (AMP-forming), EC 6.3.4.5
   ATP + L-Aspartate + Citrulline => PPi + 2 H+ + AMP + L-Argininosuccinate  (cytosol)
   Genes: QQR32686_1
   MetaNetX MNXR95949

4. 2-(Nomega-L-arginino)succinate arginine-lyase (fumarate-forming), EC 4.3.2.1
   L-Argininosuccinate <=> L-Arginine + Fumarate  (cytosol)
   Genes: QQR32999_1
   MetaNetX MNXR95948